CMP phosphorylation in an organism or community that the file does not name
Subsystem of filtered-Reactions.tbl (DriesClose/Validation-PaRMMoSaHN), a genome-scale metabolic model of an organism or community that the file does not name. It holds 12 reactions and 1 gene.

- ATP + 2'-Deoxy-5-hydroxymethylcytidine-5'-diphosphate <-> ADP + 2'-Deoxy-5-hydroxymethylcytidine-5'-triphosphate in the cytosol. ATP:2'-deoxy-5-hydroxymethylcytidine-5'-diphosphate phosphotransferase (EC 2.7.4.6), encoded by BCPNCO_15880.
- ATP + UDP <-> ADP + UTP in the cytosol. ATP:UDP phosphotransferase (EC 2.7.4.6), encoded by BCPNCO_15880.
- ATP + GDP <-> ADP + GTP in the cytosol. ATP:GDP phosphotransferase (EC 2.7.4.6), encoded by BCPNCO_15880.
- ATP + NDP <-> ADP + NTP in the cytosol. ATP:nucleoside-diphosphate phosphotransferase (EC 2.7.4.6), encoded by BCPNCO_15880.
- ATP + CDP <-> ADP + CTP in the cytosol. ATP:CDP phosphotransferase (EC 2.7.4.6), encoded by BCPNCO_15880.
- ATP + IDP <-> ADP + ITP in the cytosol. ATP:IDP phosphotransferase (EC 2.7.4.6), encoded by BCPNCO_15880.
- ATP + dADP <-> ADP + dATP in the cytosol. ATP:dADP phosphotransferase (EC 2.7.4.6), encoded by BCPNCO_15880.
- ATP + dGDP <-> ADP + dGTP in the cytosol. ATP:dGDP phosphotransferase (EC 2.7.4.6), encoded by BCPNCO_15880.
- ATP + dTDP <-> ADP + TTP in the cytosol. ATP:dTDP phosphotransferase (EC 2.7.4.6), encoded by BCPNCO_15880.
- ATP + dCDP <-> ADP + dCTP in the cytosol. ATP:dCDP phosphotransferase (EC 2.7.4.6), encoded by BCPNCO_15880.
- ATP + dUDP <-> ADP + dUTP in the cytosol. ATP:dUDP phosphotransferase (EC 2.7.4.6), encoded by BCPNCO_15880.
- ATP + dIDP <-> ADP + dITP in the cytosol. ATP:dIDP phosphotransferase (EC 2.7.4.6), encoded by BCPNCO_15880.